SRR9222088.asm1 (Gibbons-Lab/2021_microbiome_course_data): Energy Metabolism
Organism: an organism or community that the file does not name
5 reactions and 11 genes.
The model file names no subsystems; reactions are grouped by the subsystem or pathway that their identifiers have in BiGG, VMH, KEGG or MetaCyc, so a group may be only a fragment of its pathway.

1. Cytochrome b Cytochrome c electron transfer
   Ferricytochrome c + Ferrocytochrome c C42H53FeN8O6S2 <-> Ferricytochrome b + Ferrocytochrome C  (cytosol)
   Genes: k141_134_27

2. Cytochrome b Menaquinone oxidoreductase
   2 Ferricytochrome b [cytosol] + Menaquinol 8 [cytosol] -> 2 Ferrocytochrome c C42H53FeN8O6S2 [cytosol] + 2 H+ [periplasm] + Menaquinone 8 [cytosol]

3. Menaquinone:FAD oxidoreductase
   FADH2 + Menaquinone 8 -> FAD + Menaquinol 8  (cytosol)
   Genes: k141_9_18 or (k141_102_17 and k141_9_18) or (k141_9_17 and k141_9_18) or (k141_102_17 and k141_9_17 and k141_9_18)

4. Formate Dehydrogenase (menaquinone-8) (periplasm) 2 protons, EC 1.2.2.1
   Formate [periplasm] + 3 H+ [cytosol] + Menaquinone 8 [cytosol] -> CO2 [periplasm] + 2 H+ [periplasm] + Menaquinol 8 [cytosol]
   Genes: k141_88_7 and k141_88_8

5. Hydrogenase (menaquinone8: 2 protons)
   Hydrogen [cytosol] + 2 H+ [cytosol] + Menaquinone 8 [cytosol] -> 2 H+ [extracellular space] + Menaquinol 8 [cytosol]
   Genes: k141_207_101 and k141_207_102 and k141_207_85 and k141_207_86 and k141_207_88

Genes: k141_134_27, k141_9_18, k141_102_17, k141_9_17, k141_88_7, k141_88_8, k141_207_101, k141_207_102, k141_207_85, k141_207_86, k141_207_88